One subsystem of AGORA2 Lactobacillus johnsonii ATCC 33200, a genome-scale metabolic model of Lactobacillus johnsonii ATCC 33200, version 2.01: 5 reactions and 8 genes.
Reactions are grouped by the subsystem they have in other AGORA2 strains.

reaction | equation | compartment | EC | gene rule | PMID
Arginase | L-arginine + H2O → Ornithine + Urea | cytoplasm | 3.5.3.1 | - | -
L Citrulline N5 carbamoyldihydrolase | L-citrulline + H2O + 2 H+ ⇌ CO2 + Ammonium + Ornithine | cytoplasm | - | FC22_RS00320 or FC22_RS01225 or FC22_RS08145 or WP_004895158.1 | -
Ornithine Decarboxylase | H+ + Ornithine → CO2 + Putrescine | cytoplasm | 4.1.1.17 | WP_004896368.1 or FC22_RS07460 or WP_004894667.1 or FC22_RS00240 | -
Spermidine Synthase | S-Adenosylmethioninamine + Putrescine → 5-Methylthioadenosine + H+ + Spermidine | cytoplasm | 2.5.1.16 | - | -
L-Glutamate 5-Semialdehyde Dehydratase (Spontaneous) | L-Glutamate 5-semialdehyde → 1-Pyrroline-5-carboxylate + H2O + H+ | cytoplasm | - | - | -

Subsystem: Urea cycle